One subsystem of target_model_Cluster16_t1pks_otherks_t2pks (kaist-sbml/gem), a genome-scale metabolic model of an organism or community that the file does not name: 6 reactions and 10 genes.

1. Dextrin 6-alpha-D-glucanohydrolase
   H2O <-> alpha-D-glucose + Starch  (cytoplasm)
   Genes: SAP1_RS00950 or SAP1_RS33180 or SAP1_RS33525 or SAP1_RS10215

2. protein-Npi-phospho-L-histidine:sugar phosphotransferase
   Protein + Sucrose <-> Protein + sucrose 6(F)-phosphate(2-)  (cytoplasm)
   Genes: SAP1_RS20335

3. protein-N(pi)-phosphohistidine:maltose 6'-phosphotransferase
   Protein + Maltose <-> Protein + maltose 6'-phosphate(2-)  (cytoplasm)
   Genes: SAP1_RS20335

4. rxn11965
   Protein + Trehalose <-> alpha,alpha'-Trehalose 6-phosphate + Protein  (cytoplasm)
   Genes: SAP1_RS20335

5. 1,4-(1,3;1,4)-beta-D-glucan 4-glucanohydrolase
   H2O <-> Cellulose + Cellobiose  (cytoplasm)
   Genes: SAP1_RS35530 or SAP1_RS26985 or SAP1_RS09815 or SAP1_RS09810

6. D-xylose xylohydrolase
   H2O <-> 1,4-beta-D-Xylan + D-Xylose  (cytoplasm)
   Genes: SAP1_RS07760

Genes: SAP1_RS00950, SAP1_RS33180, SAP1_RS33525, SAP1_RS10215, SAP1_RS20335, SAP1_RS35530, SAP1_RS26985, SAP1_RS09815, SAP1_RS09810, SAP1_RS07760

Subsystem: Starch and sucrose metabolism